One subsystem of EMBL GEMs Helicobacter fennelliae MRY12 0050, a genome-scale metabolic model of Helicobacter fennelliae MRY12 0050: 13 reactions and 14 genes.
The model file names no subsystems; reactions are grouped by the subsystem or pathway that their identifiers have in BiGG, VMH, KEGG or MetaCyc, so a group may be only a fragment of its pathway.

1. Aspartate kinase, EC 2.7.2.4
   L-Aspartate + ATP <-> 4-Phospho-L-aspartate + ADP  (cytosol)
   Genes: WP_023946090.1

2. Aspartate-semialdehyde dehydrogenase, EC 1.2.1.11
   L-Aspartate 4-semialdehyde + Nicotinamide adenine dinucleotide phosphate + Phosphate <-> 4-Phospho-L-aspartate + H+ + Nicotinamide adenine dinucleotide phosphate - reduced  (cytosol)
   Genes: WP_023945919.1

3. L-allo-threonine dehydrogenase, EC 1.1.1.381
   L-Allo-threonine + Nicotinamide adenine dinucleotide phosphate <-> L-2-Amino-3-oxobutanoate + H+ + Nicotinamide adenine dinucleotide phosphate - reduced  (cytosol)
   Genes: WP_023947592.1 or WP_023948148.1

4. Homoserine dehydrogenase (NADPH), EC 1.1.1.3
   L-Homoserine + Nicotinamide adenine dinucleotide phosphate <-> L-Aspartate 4-semialdehyde + H+ + Nicotinamide adenine dinucleotide phosphate - reduced  (cytosol)
   Genes: WP_023949408.1

5. Dihydrodipicolinate synthase
   L-Aspartate 4-semialdehyde + Pyruvate -> 2,3-Dihydrodipicolinate + H+ + 2 H2O  (cytosol)
   Genes: WP_023947632.1

6. Dihydrodipicolinate reductase (NADPH), EC 1.3.1.26
   2,3-Dihydrodipicolinate + H+ + Nicotinamide adenine dinucleotide phosphate - reduced -> Nicotinamide adenine dinucleotide phosphate + 2,3,4,5-Tetrahydrodipicolinate  (cytosol)
   Genes: WP_023948313.1

7. Tetrahydrodipicolinate succinylase, EC 2.3.1.117
   H2O + Succinyl-CoA + 2,3,4,5-Tetrahydrodipicolinate -> Coenzyme A + N-Succinyl-2-L-amino-6-oxoheptanedioate  (cytosol)
   Genes: WP_023949209.1 or WP_081714851.1

8. Succinyldiaminopimelate transaminase, EC 2.6.1.17
   2-Oxoglutarate + N-Succinyl-LL-2,6-diaminoheptanedioate <-> L-Glutamate + N-Succinyl-2-L-amino-6-oxoheptanedioate  (cytosol)

9. Homoserine kinase, EC 2.7.1.39
   ATP + L-Homoserine -> ADP + H+ + O-Phospho-L-homoserine  (cytosol)
   Genes: WP_023949734.1

10. Threonine synthase, EC 4.2.3.1
   H2O + O-Phospho-L-homoserine -> Phosphate + L-Threonine  (cytosol)
   Genes: WP_023949251.1

11. Succinyl-diaminopimelate desuccinylase, EC 3.5.1.18
   H2O + N-Succinyl-LL-2,6-diaminoheptanedioate -> LL-2,6-Diaminoheptanedioate + Succinate  (cytosol)
   Genes: WP_023948706.1

12. Diaminopimelate epimerase, EC 5.1.1.7
   LL-2,6-Diaminoheptanedioate <-> Meso-2,6-Diaminoheptanedioate  (cytosol)
   Genes: WP_023947879.1

13. Diaminopimelate decarboxylase, EC 4.1.1.20
   Meso-2,6-Diaminoheptanedioate + H+ -> CO2 + L-Lysine  (cytosol)
   Genes: WP_023948341.1

Subsystem: Threonine and Lysine Metabolism